iMM904_peroxisome_fbc2 (silicolife/yeastchassis): Pyridoxine Metabolism
Organism: Saccharomyces cerevisiae S288C
9 reactions and 2 genes.

- L Glutamate + 2 Oxo 3 hydroxy 4 phosphobutanoate <-> 2 Oxoglutarate + O Phospho 4 hydroxy L threonine in the cytosol. O Phospho 4 hydroxy L threonine2 oxoglutarate aminotransferase (EC 2.6.1.52), encoded by SER1 [YOR184W].
- ATP + Pyridoxine -> ADP + H + Pyridoxine 5 phosphate in the cytosol. pyridoxine kinase (EC 2.7.1.35), no gene assigned.
- O2 + Pyridoxine 5 phosphate <-> Hydrogen peroxide + Pyridoxal 5 phosphate in the cytosol. pyridoxine 5 phosphate oxidase (EC 1.4.3.5), encoded by PDX3 [YBR035C].
- O2 + Pyridoxine <-> Hydrogen peroxide + Pyridoxal in the cytosol. pyridoxine oxidase (EC 1.4.3.5), encoded by PDX3 [YBR035C].
- ATP + Pyridoxal -> ADP + H + Pyridoxal 5 phosphate in the cytosol. pyridoxal kinase (EC 2.7.1.35), no gene assigned.
- 2 H2O + Ammonium + 0.5 O2 + Pyridoxal <-> 2 Hydrogen peroxide + Pyridoxamine in the cytosol. pyridoxal oxidase (EC 1.4.3.5), encoded by PDX3 [YBR035C].
- ATP + Pyridoxamine -> ADP + H + Pyridoxamine 5 phosphate in the cytosol. pyridoxamine kinase (EC 2.7.1.35), no gene assigned.
- H2O + Pyridoxamine 5 phosphate -> Phosphate + Pyridoxamine in the cytosol. hypothetical enyme (EC 3.1.3.74), no gene assigned.
- H2O + O2 + Pyridoxamine 5 phosphate -> Hydrogen peroxide + Ammonium + Pyridoxal 5 phosphate in the cytosol. pyridoxamine 5 phosphate oxidase (EC 1.4.3.5), encoded by PDX3 [YBR035C].